modelPP_PHO (edkerk/pcSecYeastSpecies): Reactions with no subsystem (part 9 of 129)
Organism: Komagataella phaffii GS115
18092 reactions and 849 genes.

1444. r_PAS_chr1-1_0169_peptide_translation
   922 H2O + 461 ATP + 461 GTP + 7 L-Tyrosyl-tRNA(Tyr) + 19 L-Alanyl-tRNA(Ala) + 15 L-Arginyl-tRNA(Arg) + 13 L-Asparaginyl-tRNA(Asn) + 2 L-Cysteinyl-tRNA(Cys) + 11 L-Glutaminyl-tRNA(Gln) + 15 Glycyl-tRNA(Gly) + 11 L-Histidyl-tRNA(His) + 11 L-Isoleucyl-tRNA(Ile) + 24 L-Leucyl-tRNA(Leu) + 11 L-Lysine-tRNA (Lys) + 8 L-Methionyl-tRNA (Met) + 4 L-Phenylalanyl-tRNA(Phe) + 7 L-Prolyl-tRNA(Pro) + 8 L-Seryl-tRNA(Ser) + 15 L-Threonyl-tRNA(Thr) + 4 L-Tryptophanyl-tRNA(Trp) + 17 L-Valyl-tRNA(Val) + 9 L-Aspartyl-tRNA(Asp) + 19 L-Glutamyl-tRNA(Glu) => 922 H+ + 922 Phosphate + 461 ADP + 461 GDP + 7 tRNA(Tyr) + 19 tRNA(Ala) + 15 tRNA(Arg) + 13 tRNA(Asn) + 2 tRNA(Cys) + 11 tRNA(Gln) + 15 tRNA(Gly) + 11 tRNA(His) + 11 tRNA(Ile) + 24 tRNA(Leu) + 11 tRNA(Lys) + 8 tRNA(Met) + 4 tRNA(Phe) + 7 tRNA(Pro) + 8 tRNA(Ser) + 15 tRNA(Thr) + 4 tRNA(Trp) + 17 tRNA(Val) + 9 tRNA(Asp) + 19 tRNA (Glu) + PAS_chr1-1_0169_peptide  (cytoplasm)

1445. r_PAS_chr1-1_0172_peptide_translation
   466 H2O + 233 ATP + 233 GTP + 6 L-Tyrosyl-tRNA(Tyr) + 7 L-Alanyl-tRNA(Ala) + 9 L-Arginyl-tRNA(Arg) + 5 L-Asparaginyl-tRNA(Asn) + 4 L-Cysteinyl-tRNA(Cys) + 6 L-Glutaminyl-tRNA(Gln) + 4 Glycyl-tRNA(Gly) + 4 L-Histidyl-tRNA(His) + 5 L-Isoleucyl-tRNA(Ile) + 12 L-Leucyl-tRNA(Leu) + 11 L-Lysine-tRNA (Lys) + 4 L-Methionyl-tRNA (Met) + L-Phenylalanyl-tRNA(Phe) + 4 L-Prolyl-tRNA(Pro) + 6 L-Seryl-tRNA(Ser) + 3 L-Threonyl-tRNA(Thr) + 2 L-Tryptophanyl-tRNA(Trp) + 4 L-Valyl-tRNA(Val) + 7 L-Aspartyl-tRNA(Asp) + 12 L-Glutamyl-tRNA(Glu) => 466 H+ + 466 Phosphate + 233 ADP + 233 GDP + 6 tRNA(Tyr) + 7 tRNA(Ala) + 9 tRNA(Arg) + 5 tRNA(Asn) + 4 tRNA(Cys) + 6 tRNA(Gln) + 4 tRNA(Gly) + 4 tRNA(His) + 5 tRNA(Ile) + 12 tRNA(Leu) + 11 tRNA(Lys) + 4 tRNA(Met) + tRNA(Phe) + 4 tRNA(Pro) + 6 tRNA(Ser) + 3 tRNA(Thr) + 2 tRNA(Trp) + 4 tRNA(Val) + 7 tRNA(Asp) + 12 tRNA (Glu) + PAS_chr1-1_0172_peptide  (cytoplasm)

1446. PAS_chr1-1_0172_Post_translation_PSTA_sec_RAC_complex
   PAS_chr1-1_0172_peptide => PAS_chr1-1_0172_translocate_1  (cytoplasm)

1447. PAS_chr1-1_0172_Post_translation_PSTA_sec_Ssa1_Ydj1_Snl1_complex
   H2O + ATP + PAS_chr1-1_0172_translocate_1 => H+ + Phosphate + ADP + PAS_chr1-1_0172_translocate_2  (cytoplasm)

1448. PAS_chr1-1_0172_Post_translation_PSTA_sec_SEC61SEC63C_complex
   PAS_chr1-1_0172_translocate_2 => PAS_chr1-1_0172_translocate_3  (cytoplasm)

1449. r_PAS_chr1-1_0184_peptide_translation
   2638 H2O + 1319 ATP + 1319 GTP + 30 L-Tyrosyl-tRNA(Tyr) + 44 L-Alanyl-tRNA(Ala) + 35 L-Arginyl-tRNA(Arg) + 23 L-Asparaginyl-tRNA(Asn) + 5 L-Cysteinyl-tRNA(Cys) + 21 L-Glutaminyl-tRNA(Gln) + 30 Glycyl-tRNA(Gly) + 20 L-Histidyl-tRNA(His) + 40 L-Isoleucyl-tRNA(Ile) + 53 L-Leucyl-tRNA(Leu) + 42 L-Lysine-tRNA (Lys) + 14 L-Methionyl-tRNA (Met) + 41 L-Phenylalanyl-tRNA(Phe) + 35 L-Prolyl-tRNA(Pro) + 55 L-Seryl-tRNA(Ser) + 32 L-Threonyl-tRNA(Thr) + 6 L-Tryptophanyl-tRNA(Trp) + 36 L-Valyl-tRNA(Val) + 55 L-Aspartyl-tRNA(Asp) + 42 L-Glutamyl-tRNA(Glu) => 2638 H+ + 2638 Phosphate + 1319 ADP + 1319 GDP + 30 tRNA(Tyr) + 44 tRNA(Ala) + 35 tRNA(Arg) + 23 tRNA(Asn) + 5 tRNA(Cys) + 21 tRNA(Gln) + 30 tRNA(Gly) + 20 tRNA(His) + 40 tRNA(Ile) + 53 tRNA(Leu) + 42 tRNA(Lys) + 14 tRNA(Met) + 41 tRNA(Phe) + 35 tRNA(Pro) + 55 tRNA(Ser) + 32 tRNA(Thr) + 6 tRNA(Trp) + 36 tRNA(Val) + 55 tRNA(Asp) + 42 tRNA (Glu) + PAS_chr1-1_0184_peptide  (cytoplasm)

1450. PAS_chr1-1_0184 folding into c (PAS_chr1-1_0184_folding_c)
   PAS_chr1-1_0184_peptide => PAS_chr1-1_0184_folding  (cytoplasm)

1451. GLUCYS_no_1_fwd_complex_formation
   PAS_chr1-1_0184_folding => GLUCYS_no_1_fwd_complex  (cytoplasm)

1452. PAS_chr1-1_0184 Misfolding (PAS_chr1-1_0184_misfold_c)
   PAS_chr1-1_0184_folding => PAS_chr1-1_0184_misfolding  (cytoplasm)

1453. PAS_chr1-1_0184 Misfolding (PAS_chr1-1_0184_degradation_misfolding_c)
   PAS_chr1-1_0184_misfolding => PAS_chr1-1_0184_subunit  (cytoplasm)

1454. r_PAS_chr1-1_0184_subunit_degradation
   855 H2O + 855 ATP + PAS_chr1-1_0184_subunit => 855 H+ + 855 Phosphate + 21 L-Glutamine + 42 L-Glutamate + 855 ADP + 14 L-Methionine + 55 L-Serine + 44 L-Alanine + 55 L-Aspartate + 30 Glycine + 23 L-Asparagine + 35 L-Arginine + 6 L-Tryptophan + 41 L-Phenylalanine + 42 L-Lysine + 30 L-Tyrosine + 32 L-Threonine + 5 L-Cysteine + 53 L-Leucine + 20 L-Histidine + 36 L-Valine + 35 L-Proline + 40 L-Isoleucine  (cytoplasm)

1455. r_PAS_chr1-1_0191_peptide_translation
   826 H2O + 413 ATP + 413 GTP + 3 L-Tyrosyl-tRNA(Tyr) + 17 L-Alanyl-tRNA(Ala) + 6 L-Arginyl-tRNA(Arg) + 13 L-Asparaginyl-tRNA(Asn) + 8 L-Glutaminyl-tRNA(Gln) + 13 Glycyl-tRNA(Gly) + L-Histidyl-tRNA(His) + 9 L-Isoleucyl-tRNA(Ile) + 27 L-Leucyl-tRNA(Leu) + 15 L-Lysine-tRNA (Lys) + 3 L-Methionyl-tRNA (Met) + 6 L-Phenylalanyl-tRNA(Phe) + 5 L-Prolyl-tRNA(Pro) + 22 L-Seryl-tRNA(Ser) + 18 L-Threonyl-tRNA(Thr) + 22 L-Valyl-tRNA(Val) + 12 L-Aspartyl-tRNA(Asp) + 6 L-Glutamyl-tRNA(Glu) => 826 H+ + 826 Phosphate + 413 ADP + 413 GDP + 3 tRNA(Tyr) + 17 tRNA(Ala) + 6 tRNA(Arg) + 13 tRNA(Asn) + 8 tRNA(Gln) + 13 tRNA(Gly) + tRNA(His) + 9 tRNA(Ile) + 27 tRNA(Leu) + 15 tRNA(Lys) + 3 tRNA(Met) + 6 tRNA(Phe) + 5 tRNA(Pro) + 22 tRNA(Ser) + 18 tRNA(Thr) + 22 tRNA(Val) + 12 tRNA(Asp) + 6 tRNA (Glu) + PAS_chr1-1_0191_peptide  (cytoplasm)

1456. r_PAS_chr1-1_0195_peptide_translation
   1170 H2O + 585 ATP + 585 GTP + 7 L-Tyrosyl-tRNA(Tyr) + 30 L-Alanyl-tRNA(Ala) + 19 L-Arginyl-tRNA(Arg) + 12 L-Asparaginyl-tRNA(Asn) + 22 L-Glutaminyl-tRNA(Gln) + 14 Glycyl-tRNA(Gly) + 2 L-Histidyl-tRNA(His) + 15 L-Isoleucyl-tRNA(Ile) + 22 L-Leucyl-tRNA(Leu) + 26 L-Lysine-tRNA (Lys) + 7 L-Methionyl-tRNA (Met) + 10 L-Phenylalanyl-tRNA(Phe) + 5 L-Prolyl-tRNA(Pro) + 15 L-Seryl-tRNA(Ser) + 17 L-Threonyl-tRNA(Thr) + 19 L-Valyl-tRNA(Val) + 18 L-Aspartyl-tRNA(Asp) + 32 L-Glutamyl-tRNA(Glu) => 1170 H+ + 1170 Phosphate + 585 ADP + 585 GDP + 7 tRNA(Tyr) + 30 tRNA(Ala) + 19 tRNA(Arg) + 12 tRNA(Asn) + 22 tRNA(Gln) + 14 tRNA(Gly) + 2 tRNA(His) + 15 tRNA(Ile) + 22 tRNA(Leu) + 26 tRNA(Lys) + 7 tRNA(Met) + 10 tRNA(Phe) + 5 tRNA(Pro) + 15 tRNA(Ser) + 17 tRNA(Thr) + 19 tRNA(Val) + 18 tRNA(Asp) + 32 tRNA (Glu) + PAS_chr1-1_0195_peptide  (cytoplasm)

1457. PAS_chr1-1_0195 folding into c (PAS_chr1-1_0195_folding_c)
   PAS_chr1-1_0195_peptide => PAS_chr1-1_0195_folding  (cytoplasm)

1458. PAS_chr1-1_0195 Misfolding (PAS_chr1-1_0195_misfold_c)
   PAS_chr1-1_0195_folding => PAS_chr1-1_0195_misfolding  (cytoplasm)

1459. PAS_chr1-1_0195 Misfolding (PAS_chr1-1_0195_degradation_misfolding_c)
   PAS_chr1-1_0195_misfolding => PAS_chr1-1_0195_subunit  (cytoplasm)

1460. r_PAS_chr1-1_0195_subunit_degradation
   378 H2O + 378 ATP + PAS_chr1-1_0195_subunit => 378 H+ + 378 Phosphate + 22 L-Glutamine + 32 L-Glutamate + 378 ADP + 7 L-Methionine + 15 L-Serine + 30 L-Alanine + 18 L-Aspartate + 14 Glycine + 12 L-Asparagine + 19 L-Arginine + 10 L-Phenylalanine + 26 L-Lysine + 7 L-Tyrosine + 17 L-Threonine + 22 L-Leucine + 2 L-Histidine + 19 L-Valine + 5 L-Proline + 15 L-Isoleucine  (cytoplasm)

1461. r_PAS_chr1-1_0200_peptide_translation
   1710 H2O + 855 ATP + 855 GTP + 18 L-Tyrosyl-tRNA(Tyr) + 23 L-Alanyl-tRNA(Ala) + 18 L-Arginyl-tRNA(Arg) + 25 L-Asparaginyl-tRNA(Asn) + 3 L-Cysteinyl-tRNA(Cys) + 17 L-Glutaminyl-tRNA(Gln) + 26 Glycyl-tRNA(Gly) + 7 L-Histidyl-tRNA(His) + 24 L-Isoleucyl-tRNA(Ile) + 50 L-Leucyl-tRNA(Leu) + 32 L-Lysine-tRNA (Lys) + 7 L-Methionyl-tRNA (Met) + 13 L-Phenylalanyl-tRNA(Phe) + 20 L-Prolyl-tRNA(Pro) + 37 L-Seryl-tRNA(Ser) + 18 L-Threonyl-tRNA(Thr) + 5 L-Tryptophanyl-tRNA(Trp) + 33 L-Valyl-tRNA(Val) + 25 L-Aspartyl-tRNA(Asp) + 26 L-Glutamyl-tRNA(Glu) => 1710 H+ + 1710 Phosphate + 855 ADP + 855 GDP + 18 tRNA(Tyr) + 23 tRNA(Ala) + 18 tRNA(Arg) + 25 tRNA(Asn) + 3 tRNA(Cys) + 17 tRNA(Gln) + 26 tRNA(Gly) + 7 tRNA(His) + 24 tRNA(Ile) + 50 tRNA(Leu) + 32 tRNA(Lys) + 7 tRNA(Met) + 13 tRNA(Phe) + 20 tRNA(Pro) + 37 tRNA(Ser) + 18 tRNA(Thr) + 5 tRNA(Trp) + 33 tRNA(Val) + 25 tRNA(Asp) + 26 tRNA (Glu) + PAS_chr1-1_0200_peptide  (cytoplasm)

1462. r_PAS_chr1-1_0202_peptide_translation
   1822 H2O + 911 ATP + 911 GTP + 21 L-Tyrosyl-tRNA(Tyr) + 26 L-Alanyl-tRNA(Ala) + 24 L-Arginyl-tRNA(Arg) + 24 L-Asparaginyl-tRNA(Asn) + 4 L-Cysteinyl-tRNA(Cys) + 18 L-Glutaminyl-tRNA(Gln) + 23 Glycyl-tRNA(Gly) + 17 L-Histidyl-tRNA(His) + 31 L-Isoleucyl-tRNA(Ile) + 45 L-Leucyl-tRNA(Leu) + 21 L-Lysine-tRNA (Lys) + 12 L-Methionyl-tRNA (Met) + 16 L-Phenylalanyl-tRNA(Phe) + 26 L-Prolyl-tRNA(Pro) + 35 L-Seryl-tRNA(Ser) + 22 L-Threonyl-tRNA(Thr) + 4 L-Tryptophanyl-tRNA(Trp) + 26 L-Valyl-tRNA(Val) + 31 L-Aspartyl-tRNA(Asp) + 29 L-Glutamyl-tRNA(Glu) => 1822 H+ + 1822 Phosphate + 911 ADP + 911 GDP + 21 tRNA(Tyr) + 26 tRNA(Ala) + 24 tRNA(Arg) + 24 tRNA(Asn) + 4 tRNA(Cys) + 18 tRNA(Gln) + 23 tRNA(Gly) + 17 tRNA(His) + 31 tRNA(Ile) + 45 tRNA(Leu) + 21 tRNA(Lys) + 12 tRNA(Met) + 16 tRNA(Phe) + 26 tRNA(Pro) + 35 tRNA(Ser) + 22 tRNA(Thr) + 4 tRNA(Trp) + 26 tRNA(Val) + 31 tRNA(Asp) + 29 tRNA (Glu) + PAS_chr1-1_0202_peptide  (cytoplasm)

1463. r_PAS_chr1-1_0203_peptide_translation
   2378 H2O + 1189 ATP + 1189 GTP + 20 L-Tyrosyl-tRNA(Tyr) + 50 L-Alanyl-tRNA(Ala) + 20 L-Arginyl-tRNA(Arg) + 16 L-Asparaginyl-tRNA(Asn) + 7 L-Cysteinyl-tRNA(Cys) + 14 L-Glutaminyl-tRNA(Gln) + 48 Glycyl-tRNA(Gly) + 8 L-Histidyl-tRNA(His) + 44 L-Isoleucyl-tRNA(Ile) + 60 L-Leucyl-tRNA(Leu) + 26 L-Lysine-tRNA (Lys) + 15 L-Methionyl-tRNA (Met) + 44 L-Phenylalanyl-tRNA(Phe) + 22 L-Prolyl-tRNA(Pro) + 52 L-Seryl-tRNA(Ser) + 38 L-Threonyl-tRNA(Thr) + 13 L-Tryptophanyl-tRNA(Trp) + 49 L-Valyl-tRNA(Val) + 23 L-Aspartyl-tRNA(Asp) + 25 L-Glutamyl-tRNA(Glu) => 2378 H+ + 2378 Phosphate + 1189 ADP + 1189 GDP + 20 tRNA(Tyr) + 50 tRNA(Ala) + 20 tRNA(Arg) + 16 tRNA(Asn) + 7 tRNA(Cys) + 14 tRNA(Gln) + 48 tRNA(Gly) + 8 tRNA(His) + 44 tRNA(Ile) + 60 tRNA(Leu) + 26 tRNA(Lys) + 15 tRNA(Met) + 44 tRNA(Phe) + 22 tRNA(Pro) + 52 tRNA(Ser) + 38 tRNA(Thr) + 13 tRNA(Trp) + 49 tRNA(Val) + 23 tRNA(Asp) + 25 tRNA (Glu) + PAS_chr1-1_0203_peptide  (cytoplasm)

1464. PAS_chr1-1_0203_Post_translation_PSTA_sec_RAC_complex
   PAS_chr1-1_0203_peptide => PAS_chr1-1_0203_translocate_1  (cytoplasm)

1465. PAS_chr1-1_0203_Post_translation_PSTA_sec_Ssa1_Ydj1_Snl1_complex
   H2O + ATP + PAS_chr1-1_0203_translocate_1 => H+ + Phosphate + ADP + PAS_chr1-1_0203_translocate_2  (cytoplasm)

1466. PAS_chr1-1_0203_Post_translation_PSTA_sec_SEC61SEC63C_complex
   PAS_chr1-1_0203_translocate_2 => PAS_chr1-1_0203_translocate_3  (cytoplasm)

1467. r_PAS_chr1-1_0212_peptide_translation
   1486 H2O + 743 ATP + 743 GTP + 13 L-Tyrosyl-tRNA(Tyr) + 16 L-Alanyl-tRNA(Ala) + 11 L-Arginyl-tRNA(Arg) + 15 L-Asparaginyl-tRNA(Asn) + 4 L-Cysteinyl-tRNA(Cys) + 12 L-Glutaminyl-tRNA(Gln) + 26 Glycyl-tRNA(Gly) + 12 L-Histidyl-tRNA(His) + 22 L-Isoleucyl-tRNA(Ile) + 47 L-Leucyl-tRNA(Leu) + 27 L-Lysine-tRNA (Lys) + 7 L-Methionyl-tRNA (Met) + 19 L-Phenylalanyl-tRNA(Phe) + 23 L-Prolyl-tRNA(Pro) + 41 L-Seryl-tRNA(Ser) + 20 L-Threonyl-tRNA(Thr) + L-Tryptophanyl-tRNA(Trp) + 23 L-Valyl-tRNA(Val) + 19 L-Aspartyl-tRNA(Asp) + 13 L-Glutamyl-tRNA(Glu) => 1486 H+ + 1486 Phosphate + 743 ADP + 743 GDP + 13 tRNA(Tyr) + 16 tRNA(Ala) + 11 tRNA(Arg) + 15 tRNA(Asn) + 4 tRNA(Cys) + 12 tRNA(Gln) + 26 tRNA(Gly) + 12 tRNA(His) + 22 tRNA(Ile) + 47 tRNA(Leu) + 27 tRNA(Lys) + 7 tRNA(Met) + 19 tRNA(Phe) + 23 tRNA(Pro) + 41 tRNA(Ser) + 20 tRNA(Thr) + tRNA(Trp) + 23 tRNA(Val) + 19 tRNA(Asp) + 13 tRNA (Glu) + PAS_chr1-1_0212_peptide  (cytoplasm)

1468. r_PAS_chr1-1_0215_peptide_translation
   3222 H2O + 1611 ATP + 1611 GTP + 27 L-Tyrosyl-tRNA(Tyr) + 39 L-Alanyl-tRNA(Ala) + 32 L-Arginyl-tRNA(Arg) + 42 L-Asparaginyl-tRNA(Asn) + 6 L-Cysteinyl-tRNA(Cys) + 27 L-Glutaminyl-tRNA(Gln) + 49 Glycyl-tRNA(Gly) + 23 L-Histidyl-tRNA(His) + 48 L-Isoleucyl-tRNA(Ile) + 93 L-Leucyl-tRNA(Leu) + 47 L-Lysine-tRNA (Lys) + 14 L-Methionyl-tRNA (Met) + 44 L-Phenylalanyl-tRNA(Phe) + 42 L-Prolyl-tRNA(Pro) + 62 L-Seryl-tRNA(Ser) + 27 L-Threonyl-tRNA(Thr) + 17 L-Tryptophanyl-tRNA(Trp) + 44 L-Valyl-tRNA(Val) + 63 L-Aspartyl-tRNA(Asp) + 59 L-Glutamyl-tRNA(Glu) => 3222 H+ + 3222 Phosphate + 1611 ADP + 1611 GDP + 27 tRNA(Tyr) + 39 tRNA(Ala) + 32 tRNA(Arg) + 42 tRNA(Asn) + 6 tRNA(Cys) + 27 tRNA(Gln) + 49 tRNA(Gly) + 23 tRNA(His) + 48 tRNA(Ile) + 93 tRNA(Leu) + 47 tRNA(Lys) + 14 tRNA(Met) + 44 tRNA(Phe) + 42 tRNA(Pro) + 62 tRNA(Ser) + 27 tRNA(Thr) + 17 tRNA(Trp) + 44 tRNA(Val) + 63 tRNA(Asp) + 59 tRNA (Glu) + PAS_chr1-1_0215_peptide  (cytoplasm)

1469. PAS_chr1-1_0215_Post_translation_PSTA_sec_RAC_complex
   PAS_chr1-1_0215_peptide => PAS_chr1-1_0215_translocate_1  (cytoplasm)

1470. PAS_chr1-1_0215_Post_translation_PSTA_sec_Ssa1_Ydj1_Snl1_complex
   H2O + ATP + PAS_chr1-1_0215_translocate_1 => H+ + Phosphate + ADP + PAS_chr1-1_0215_translocate_2  (cytoplasm)

1471. PAS_chr1-1_0215_Post_translation_PSTA_sec_SEC61SEC63C_complex
   PAS_chr1-1_0215_translocate_2 => PAS_chr1-1_0215_translocate_3  (cytoplasm)

1472. r_PAS_chr1-1_0220_peptide_translation
   6558 H2O + 3279 ATP + 3279 GTP + 62 L-Tyrosyl-tRNA(Tyr) + 111 L-Alanyl-tRNA(Ala) + 78 L-Arginyl-tRNA(Arg) + 76 L-Asparaginyl-tRNA(Asn) + 15 L-Cysteinyl-tRNA(Cys) + 51 L-Glutaminyl-tRNA(Gln) + 92 Glycyl-tRNA(Gly) + 16 L-Histidyl-tRNA(His) + 133 L-Isoleucyl-tRNA(Ile) + 182 L-Leucyl-tRNA(Leu) + 85 L-Lysine-tRNA (Lys) + 31 L-Methionyl-tRNA (Met) + 90 L-Phenylalanyl-tRNA(Phe) + 58 L-Prolyl-tRNA(Pro) + 155 L-Seryl-tRNA(Ser) + 85 L-Threonyl-tRNA(Thr) + 25 L-Tryptophanyl-tRNA(Trp) + 110 L-Valyl-tRNA(Val) + 94 L-Aspartyl-tRNA(Asp) + 90 L-Glutamyl-tRNA(Glu) => 6558 H+ + 6558 Phosphate + 3279 ADP + 3279 GDP + 62 tRNA(Tyr) + 111 tRNA(Ala) + 78 tRNA(Arg) + 76 tRNA(Asn) + 15 tRNA(Cys) + 51 tRNA(Gln) + 92 tRNA(Gly) + 16 tRNA(His) + 133 tRNA(Ile) + 182 tRNA(Leu) + 85 tRNA(Lys) + 31 tRNA(Met) + 90 tRNA(Phe) + 58 tRNA(Pro) + 155 tRNA(Ser) + 85 tRNA(Thr) + 25 tRNA(Trp) + 110 tRNA(Val) + 94 tRNA(Asp) + 90 tRNA (Glu) + PAS_chr1-1_0220_peptide  (cytoplasm)

1473. PAS_chr1-1_0220_Post_translation_PSTA_sec_RAC_complex
   PAS_chr1-1_0220_peptide => PAS_chr1-1_0220_translocate_1  (cytoplasm)

1474. PAS_chr1-1_0220_Post_translation_PSTA_sec_Ssa1_Ydj1_Snl1_complex
   H2O + ATP + PAS_chr1-1_0220_translocate_1 => H+ + Phosphate + ADP + PAS_chr1-1_0220_translocate_2  (cytoplasm)

1475. PAS_chr1-1_0220_Post_translation_PSTA_sec_SEC61SEC63C_complex
   PAS_chr1-1_0220_translocate_2 => PAS_chr1-1_0220_translocate_3  (cytoplasm)

1476. r_PAS_chr1-1_0221_peptide_translation
   2262 H2O + 1131 ATP + 1131 GTP + 23 L-Tyrosyl-tRNA(Tyr) + 29 L-Alanyl-tRNA(Ala) + 18 L-Arginyl-tRNA(Arg) + 20 L-Asparaginyl-tRNA(Asn) + 3 L-Cysteinyl-tRNA(Cys) + 13 L-Glutaminyl-tRNA(Gln) + 44 Glycyl-tRNA(Gly) + 10 L-Histidyl-tRNA(His) + 59 L-Isoleucyl-tRNA(Ile) + 70 L-Leucyl-tRNA(Leu) + 21 L-Lysine-tRNA (Lys) + 11 L-Methionyl-tRNA (Met) + 45 L-Phenylalanyl-tRNA(Phe) + 28 L-Prolyl-tRNA(Pro) + 54 L-Seryl-tRNA(Ser) + 17 L-Threonyl-tRNA(Thr) + 8 L-Tryptophanyl-tRNA(Trp) + 48 L-Valyl-tRNA(Val) + 17 L-Aspartyl-tRNA(Asp) + 27 L-Glutamyl-tRNA(Glu) => 2262 H+ + 2262 Phosphate + 1131 ADP + 1131 GDP + 23 tRNA(Tyr) + 29 tRNA(Ala) + 18 tRNA(Arg) + 20 tRNA(Asn) + 3 tRNA(Cys) + 13 tRNA(Gln) + 44 tRNA(Gly) + 10 tRNA(His) + 59 tRNA(Ile) + 70 tRNA(Leu) + 21 tRNA(Lys) + 11 tRNA(Met) + 45 tRNA(Phe) + 28 tRNA(Pro) + 54 tRNA(Ser) + 17 tRNA(Thr) + 8 tRNA(Trp) + 48 tRNA(Val) + 17 tRNA(Asp) + 27 tRNA (Glu) + PAS_chr1-1_0221_peptide  (cytoplasm)

1477. r_PAS_chr1-1_0233_peptide_translation
   1754 H2O + 877 ATP + 877 GTP + 14 L-Tyrosyl-tRNA(Tyr) + 31 L-Alanyl-tRNA(Ala) + 19 L-Arginyl-tRNA(Arg) + 16 L-Asparaginyl-tRNA(Asn) + L-Cysteinyl-tRNA(Cys) + 17 L-Glutaminyl-tRNA(Gln) + 35 Glycyl-tRNA(Gly) + 8 L-Histidyl-tRNA(His) + 34 L-Isoleucyl-tRNA(Ile) + 38 L-Leucyl-tRNA(Leu) + 35 L-Lysine-tRNA (Lys) + 12 L-Methionyl-tRNA (Met) + 17 L-Phenylalanyl-tRNA(Phe) + 15 L-Prolyl-tRNA(Pro) + 28 L-Seryl-tRNA(Ser) + 30 L-Threonyl-tRNA(Thr) + 5 L-Tryptophanyl-tRNA(Trp) + 30 L-Valyl-tRNA(Val) + 30 L-Aspartyl-tRNA(Asp) + 23 L-Glutamyl-tRNA(Glu) => 1754 H+ + 1754 Phosphate + 877 ADP + 877 GDP + 14 tRNA(Tyr) + 31 tRNA(Ala) + 19 tRNA(Arg) + 16 tRNA(Asn) + tRNA(Cys) + 17 tRNA(Gln) + 35 tRNA(Gly) + 8 tRNA(His) + 34 tRNA(Ile) + 38 tRNA(Leu) + 35 tRNA(Lys) + 12 tRNA(Met) + 17 tRNA(Phe) + 15 tRNA(Pro) + 28 tRNA(Ser) + 30 tRNA(Thr) + 5 tRNA(Trp) + 30 tRNA(Val) + 30 tRNA(Asp) + 23 tRNA (Glu) + PAS_chr1-1_0233_peptide  (cytoplasm)

1478. r_PAS_chr1-1_0241_peptide_translation
   2030 H2O + 1015 ATP + 1015 GTP + 18 L-Tyrosyl-tRNA(Tyr) + 26 L-Alanyl-tRNA(Ala) + 26 L-Arginyl-tRNA(Arg) + 26 L-Asparaginyl-tRNA(Asn) + 4 L-Cysteinyl-tRNA(Cys) + 12 L-Glutaminyl-tRNA(Gln) + 24 Glycyl-tRNA(Gly) + 15 L-Histidyl-tRNA(His) + 28 L-Isoleucyl-tRNA(Ile) + 59 L-Leucyl-tRNA(Leu) + 44 L-Lysine-tRNA (Lys) + 7 L-Methionyl-tRNA (Met) + 25 L-Phenylalanyl-tRNA(Phe) + 28 L-Prolyl-tRNA(Pro) + 39 L-Seryl-tRNA(Ser) + 27 L-Threonyl-tRNA(Thr) + 5 L-Tryptophanyl-tRNA(Trp) + 31 L-Valyl-tRNA(Val) + 27 L-Aspartyl-tRNA(Asp) + 36 L-Glutamyl-tRNA(Glu) => 2030 H+ + 2030 Phosphate + 1015 ADP + 1015 GDP + 18 tRNA(Tyr) + 26 tRNA(Ala) + 26 tRNA(Arg) + 26 tRNA(Asn) + 4 tRNA(Cys) + 12 tRNA(Gln) + 24 tRNA(Gly) + 15 tRNA(His) + 28 tRNA(Ile) + 59 tRNA(Leu) + 44 tRNA(Lys) + 7 tRNA(Met) + 25 tRNA(Phe) + 28 tRNA(Pro) + 39 tRNA(Ser) + 27 tRNA(Thr) + 5 tRNA(Trp) + 31 tRNA(Val) + 27 tRNA(Asp) + 36 tRNA (Glu) + PAS_chr1-1_0241_peptide  (cytoplasm)

1479. r_PAS_chr1-1_0243_peptide_translation
   1102 H2O + 551 ATP + 551 GTP + 9 L-Tyrosyl-tRNA(Tyr) + 5 L-Alanyl-tRNA(Ala) + 10 L-Arginyl-tRNA(Arg) + 15 L-Asparaginyl-tRNA(Asn) + 6 L-Cysteinyl-tRNA(Cys) + 17 L-Glutaminyl-tRNA(Gln) + 20 Glycyl-tRNA(Gly) + 8 L-Histidyl-tRNA(His) + 21 L-Isoleucyl-tRNA(Ile) + 29 L-Leucyl-tRNA(Leu) + 18 L-Lysine-tRNA (Lys) + 5 L-Methionyl-tRNA (Met) + 9 L-Phenylalanyl-tRNA(Phe) + 12 L-Prolyl-tRNA(Pro) + 28 L-Seryl-tRNA(Ser) + 21 L-Threonyl-tRNA(Thr) + L-Tryptophanyl-tRNA(Trp) + 15 L-Valyl-tRNA(Val) + 9 L-Aspartyl-tRNA(Asp) + 17 L-Glutamyl-tRNA(Glu) => 1102 H+ + 1102 Phosphate + 551 ADP + 551 GDP + 9 tRNA(Tyr) + 5 tRNA(Ala) + 10 tRNA(Arg) + 15 tRNA(Asn) + 6 tRNA(Cys) + 17 tRNA(Gln) + 20 tRNA(Gly) + 8 tRNA(His) + 21 tRNA(Ile) + 29 tRNA(Leu) + 18 tRNA(Lys) + 5 tRNA(Met) + 9 tRNA(Phe) + 12 tRNA(Pro) + 28 tRNA(Ser) + 21 tRNA(Thr) + tRNA(Trp) + 15 tRNA(Val) + 9 tRNA(Asp) + 17 tRNA (Glu) + PAS_chr1-1_0243_peptide  (cytoplasm)

1480. r_PAS_chr1-1_0259_peptide_translation
   814 H2O + 407 ATP + 407 GTP + 10 L-Tyrosyl-tRNA(Tyr) + 8 L-Alanyl-tRNA(Ala) + 6 L-Arginyl-tRNA(Arg) + 21 L-Asparaginyl-tRNA(Asn) + 5 L-Glutaminyl-tRNA(Gln) + 7 Glycyl-tRNA(Gly) + L-Histidyl-tRNA(His) + 7 L-Isoleucyl-tRNA(Ile) + 18 L-Leucyl-tRNA(Leu) + 25 L-Lysine-tRNA (Lys) + 5 L-Methionyl-tRNA (Met) + 11 L-Phenylalanyl-tRNA(Phe) + 7 L-Prolyl-tRNA(Pro) + 5 L-Seryl-tRNA(Ser) + L-Threonyl-tRNA(Thr) + 10 L-Valyl-tRNA(Val) + 34 L-Aspartyl-tRNA(Asp) + 22 L-Glutamyl-tRNA(Glu) => 814 H+ + 814 Phosphate + 407 ADP + 407 GDP + 10 tRNA(Tyr) + 8 tRNA(Ala) + 6 tRNA(Arg) + 21 tRNA(Asn) + 5 tRNA(Gln) + 7 tRNA(Gly) + tRNA(His) + 7 tRNA(Ile) + 18 tRNA(Leu) + 25 tRNA(Lys) + 5 tRNA(Met) + 11 tRNA(Phe) + 7 tRNA(Pro) + 5 tRNA(Ser) + tRNA(Thr) + 10 tRNA(Val) + 34 tRNA(Asp) + 22 tRNA (Glu) + PAS_chr1-1_0259_peptide  (cytoplasm)

1481. r_PAS_chr1-1_0262_peptide_translation
   870 H2O + 435 ATP + 435 GTP + 9 L-Tyrosyl-tRNA(Tyr) + 9 L-Alanyl-tRNA(Ala) + 14 L-Arginyl-tRNA(Arg) + 8 L-Asparaginyl-tRNA(Asn) + 4 L-Cysteinyl-tRNA(Cys) + 9 L-Glutaminyl-tRNA(Gln) + 19 Glycyl-tRNA(Gly) + L-Histidyl-tRNA(His) + 16 L-Isoleucyl-tRNA(Ile) + 22 L-Leucyl-tRNA(Leu) + 15 L-Lysine-tRNA (Lys) + 8 L-Methionyl-tRNA (Met) + 11 L-Phenylalanyl-tRNA(Phe) + 9 L-Prolyl-tRNA(Pro) + 10 L-Seryl-tRNA(Ser) + 10 L-Threonyl-tRNA(Thr) + 16 L-Valyl-tRNA(Val) + 13 L-Aspartyl-tRNA(Asp) + 14 L-Glutamyl-tRNA(Glu) => 870 H+ + 870 Phosphate + 435 ADP + 435 GDP + 9 tRNA(Tyr) + 9 tRNA(Ala) + 14 tRNA(Arg) + 8 tRNA(Asn) + 4 tRNA(Cys) + 9 tRNA(Gln) + 19 tRNA(Gly) + tRNA(His) + 16 tRNA(Ile) + 22 tRNA(Leu) + 15 tRNA(Lys) + 8 tRNA(Met) + 11 tRNA(Phe) + 9 tRNA(Pro) + 10 tRNA(Ser) + 10 tRNA(Thr) + 16 tRNA(Val) + 13 tRNA(Asp) + 14 tRNA (Glu) + PAS_chr1-1_0262_peptide  (cytoplasm)

1482. PAS_chr1-1_0262 folding into c (PAS_chr1-1_0262_folding_c)
   PAS_chr1-1_0262_peptide => PAS_chr1-1_0262_folding  (cytoplasm)

1483. UPPRT_no_1_fwd_complex_formation
   PAS_chr1-1_0262_folding => UPPRT_no_1_fwd_complex  (cytoplasm)

1484. PAS_chr1-1_0262 Misfolding (PAS_chr1-1_0262_misfold_c)
   PAS_chr1-1_0262_folding => PAS_chr1-1_0262_misfolding  (cytoplasm)

1485. PAS_chr1-1_0262 Misfolding (PAS_chr1-1_0262_degradation_misfolding_c)
   PAS_chr1-1_0262_misfolding => PAS_chr1-1_0262_subunit  (cytoplasm)

1486. r_PAS_chr1-1_0262_subunit_degradation
   280 H2O + 280 ATP + PAS_chr1-1_0262_subunit => 280 H+ + 280 Phosphate + 9 L-Glutamine + 14 L-Glutamate + 280 ADP + 8 L-Methionine + 10 L-Serine + 9 L-Alanine + 13 L-Aspartate + 19 Glycine + 8 L-Asparagine + 14 L-Arginine + 11 L-Phenylalanine + 15 L-Lysine + 9 L-Tyrosine + 10 L-Threonine + 4 L-Cysteine + 22 L-Leucine + L-Histidine + 16 L-Valine + 9 L-Proline + 16 L-Isoleucine  (cytoplasm)

1487. r_PAS_chr1-1_0266_peptide_translation
   3954 H2O + 1977 ATP + 1977 GTP + 36 L-Tyrosyl-tRNA(Tyr) + 59 L-Alanyl-tRNA(Ala) + 39 L-Arginyl-tRNA(Arg) + 43 L-Asparaginyl-tRNA(Asn) + 9 L-Cysteinyl-tRNA(Cys) + 31 L-Glutaminyl-tRNA(Gln) + 72 Glycyl-tRNA(Gly) + 30 L-Histidyl-tRNA(His) + 70 L-Isoleucyl-tRNA(Ile) + 106 L-Leucyl-tRNA(Leu) + 33 L-Lysine-tRNA (Lys) + 27 L-Methionyl-tRNA (Met) + 61 L-Phenylalanyl-tRNA(Phe) + 42 L-Prolyl-tRNA(Pro) + 100 L-Seryl-tRNA(Ser) + 45 L-Threonyl-tRNA(Thr) + 11 L-Tryptophanyl-tRNA(Trp) + 86 L-Valyl-tRNA(Val) + 33 L-Aspartyl-tRNA(Asp) + 55 L-Glutamyl-tRNA(Glu) => 3954 H+ + 3954 Phosphate + 1977 ADP + 1977 GDP + 36 tRNA(Tyr) + 59 tRNA(Ala) + 39 tRNA(Arg) + 43 tRNA(Asn) + 9 tRNA(Cys) + 31 tRNA(Gln) + 72 tRNA(Gly) + 30 tRNA(His) + 70 tRNA(Ile) + 106 tRNA(Leu) + 33 tRNA(Lys) + 27 tRNA(Met) + 61 tRNA(Phe) + 42 tRNA(Pro) + 100 tRNA(Ser) + 45 tRNA(Thr) + 11 tRNA(Trp) + 86 tRNA(Val) + 33 tRNA(Asp) + 55 tRNA (Glu) + PAS_chr1-1_0266_peptide  (cytoplasm)

1488. r_PAS_chr1-1_0275_peptide_translation
   934 H2O + 467 ATP + 467 GTP + 4 L-Tyrosyl-tRNA(Tyr) + 12 L-Alanyl-tRNA(Ala) + 10 L-Arginyl-tRNA(Arg) + 8 L-Asparaginyl-tRNA(Asn) + 5 L-Cysteinyl-tRNA(Cys) + 10 L-Glutaminyl-tRNA(Gln) + 21 Glycyl-tRNA(Gly) + 2 L-Histidyl-tRNA(His) + 14 L-Isoleucyl-tRNA(Ile) + 16 L-Leucyl-tRNA(Leu) + 17 L-Lysine-tRNA (Lys) + 6 L-Methionyl-tRNA (Met) + 6 L-Phenylalanyl-tRNA(Phe) + 9 L-Prolyl-tRNA(Pro) + 23 L-Seryl-tRNA(Ser) + 12 L-Threonyl-tRNA(Thr) + 3 L-Tryptophanyl-tRNA(Trp) + 29 L-Valyl-tRNA(Val) + 13 L-Aspartyl-tRNA(Asp) + 13 L-Glutamyl-tRNA(Glu) => 934 H+ + 934 Phosphate + 467 ADP + 467 GDP + 4 tRNA(Tyr) + 12 tRNA(Ala) + 10 tRNA(Arg) + 8 tRNA(Asn) + 5 tRNA(Cys) + 10 tRNA(Gln) + 21 tRNA(Gly) + 2 tRNA(His) + 14 tRNA(Ile) + 16 tRNA(Leu) + 17 tRNA(Lys) + 6 tRNA(Met) + 6 tRNA(Phe) + 9 tRNA(Pro) + 23 tRNA(Ser) + 12 tRNA(Thr) + 3 tRNA(Trp) + 29 tRNA(Val) + 13 tRNA(Asp) + 13 tRNA (Glu) + PAS_chr1-1_0275_peptide  (cytoplasm)

1489. PAS_chr1-1_0275 folding into c (PAS_chr1-1_0275_folding_c)
   PAS_chr1-1_0275_peptide => PAS_chr1-1_0275_folding  (cytoplasm)

1490. SPODM_no_2_fwd_complex_formation
   PAS_chr1-1_0275_folding => SPODM_no_2_fwd_complex  (cytoplasm)

1491. SPODMm_no_4_fwd_complex_formation
   PAS_chr1-1_0275_folding => SPODMm_no_4_fwd_complex  (cytoplasm)

1492. PAS_chr1-1_0275 Misfolding (PAS_chr1-1_0275_misfold_c)
   PAS_chr1-1_0275_folding => PAS_chr1-1_0275_misfolding  (cytoplasm)

1493. PAS_chr1-1_0275 Misfolding (PAS_chr1-1_0275_degradation_misfolding_c)
   PAS_chr1-1_0275_misfolding => PAS_chr1-1_0275_subunit  (cytoplasm)

1494. r_PAS_chr1-1_0275_subunit_degradation
   301 H2O + 301 ATP + PAS_chr1-1_0275_subunit => 301 H+ + 301 Phosphate + 10 L-Glutamine + 13 L-Glutamate + 301 ADP + 6 L-Methionine + 23 L-Serine + 12 L-Alanine + 13 L-Aspartate + 21 Glycine + 8 L-Asparagine + 10 L-Arginine + 3 L-Tryptophan + 6 L-Phenylalanine + 17 L-Lysine + 4 L-Tyrosine + 12 L-Threonine + 5 L-Cysteine + 16 L-Leucine + 2 L-Histidine + 29 L-Valine + 9 L-Proline + 14 L-Isoleucine  (cytoplasm)

1495. r_PAS_chr1-1_0277_peptide_translation
   1162 H2O + 581 ATP + 581 GTP + 7 L-Tyrosyl-tRNA(Tyr) + 19 L-Alanyl-tRNA(Ala) + 11 L-Arginyl-tRNA(Arg) + 11 L-Asparaginyl-tRNA(Asn) + 3 L-Cysteinyl-tRNA(Cys) + 4 L-Glutaminyl-tRNA(Gln) + 15 Glycyl-tRNA(Gly) + 6 L-Histidyl-tRNA(His) + 17 L-Isoleucyl-tRNA(Ile) + 27 L-Leucyl-tRNA(Leu) + 28 L-Lysine-tRNA (Lys) + 4 L-Methionyl-tRNA (Met) + 12 L-Phenylalanyl-tRNA(Phe) + 18 L-Prolyl-tRNA(Pro) + 17 L-Seryl-tRNA(Ser) + 20 L-Threonyl-tRNA(Thr) + 4 L-Tryptophanyl-tRNA(Trp) + 26 L-Valyl-tRNA(Val) + 21 L-Aspartyl-tRNA(Asp) + 20 L-Glutamyl-tRNA(Glu) => 1162 H+ + 1162 Phosphate + 581 ADP + 581 GDP + 7 tRNA(Tyr) + 19 tRNA(Ala) + 11 tRNA(Arg) + 11 tRNA(Asn) + 3 tRNA(Cys) + 4 tRNA(Gln) + 15 tRNA(Gly) + 6 tRNA(His) + 17 tRNA(Ile) + 27 tRNA(Leu) + 28 tRNA(Lys) + 4 tRNA(Met) + 12 tRNA(Phe) + 18 tRNA(Pro) + 17 tRNA(Ser) + 20 tRNA(Thr) + 4 tRNA(Trp) + 26 tRNA(Val) + 21 tRNA(Asp) + 20 tRNA (Glu) + PAS_chr1-1_0277_peptide  (cytoplasm)

1496. PAS_chr1-1_0277 folding into c (PAS_chr1-1_0277_folding_c)
   PAS_chr1-1_0277_peptide => PAS_chr1-1_0277_folding  (cytoplasm)

1497. PGL_no_1_fwd_complex_formation
   PAS_chr1-1_0277_folding => PGL_no_1_fwd_complex  (cytoplasm)

1498. PAS_chr1-1_0277 Misfolding (PAS_chr1-1_0277_misfold_c)
   PAS_chr1-1_0277_folding => PAS_chr1-1_0277_misfolding  (cytoplasm)

1499. PAS_chr1-1_0277 Misfolding (PAS_chr1-1_0277_degradation_misfolding_c)
   PAS_chr1-1_0277_misfolding => PAS_chr1-1_0277_subunit  (cytoplasm)

1500. r_PAS_chr1-1_0277_subunit_degradation
   375 H2O + 375 ATP + PAS_chr1-1_0277_subunit => 375 H+ + 375 Phosphate + 4 L-Glutamine + 20 L-Glutamate + 375 ADP + 4 L-Methionine + 17 L-Serine + 19 L-Alanine + 21 L-Aspartate + 15 Glycine + 11 L-Asparagine + 11 L-Arginine + 4 L-Tryptophan + 12 L-Phenylalanine + 28 L-Lysine + 7 L-Tyrosine + 20 L-Threonine + 3 L-Cysteine + 27 L-Leucine + 6 L-Histidine + 26 L-Valine + 18 L-Proline + 17 L-Isoleucine  (cytoplasm)

1501. r_PAS_chr1-1_0280_peptide_translation
   2474 H2O + 1237 ATP + 1237 GTP + 25 L-Tyrosyl-tRNA(Tyr) + 33 L-Alanyl-tRNA(Ala) + 22 L-Arginyl-tRNA(Arg) + 28 L-Asparaginyl-tRNA(Asn) + 9 L-Cysteinyl-tRNA(Cys) + 22 L-Glutaminyl-tRNA(Gln) + 40 Glycyl-tRNA(Gly) + 12 L-Histidyl-tRNA(His) + 35 L-Isoleucyl-tRNA(Ile) + 56 L-Leucyl-tRNA(Leu) + 47 L-Lysine-tRNA (Lys) + 8 L-Methionyl-tRNA (Met) + 26 L-Phenylalanyl-tRNA(Phe) + 25 L-Prolyl-tRNA(Pro) + 60 L-Seryl-tRNA(Ser) + 31 L-Threonyl-tRNA(Thr) + 9 L-Tryptophanyl-tRNA(Trp) + 41 L-Valyl-tRNA(Val) + 41 L-Aspartyl-tRNA(Asp) + 48 L-Glutamyl-tRNA(Glu) => 2474 H+ + 2474 Phosphate + 1237 ADP + 1237 GDP + 25 tRNA(Tyr) + 33 tRNA(Ala) + 22 tRNA(Arg) + 28 tRNA(Asn) + 9 tRNA(Cys) + 22 tRNA(Gln) + 40 tRNA(Gly) + 12 tRNA(His) + 35 tRNA(Ile) + 56 tRNA(Leu) + 47 tRNA(Lys) + 8 tRNA(Met) + 26 tRNA(Phe) + 25 tRNA(Pro) + 60 tRNA(Ser) + 31 tRNA(Thr) + 9 tRNA(Trp) + 41 tRNA(Val) + 41 tRNA(Asp) + 48 tRNA (Glu) + PAS_chr1-1_0280_peptide  (cytoplasm)

1502. PAS_chr1-1_0280 folding into c (PAS_chr1-1_0280_folding_c)
   PAS_chr1-1_0280_peptide => PAS_chr1-1_0280_folding  (cytoplasm)

1503. XYLK_no_1_fwd_complex_formation
   PAS_chr1-1_0280_folding => XYLK_no_1_fwd_complex  (cytoplasm)

1504. PAS_chr1-1_0280 Misfolding (PAS_chr1-1_0280_misfold_c)
   PAS_chr1-1_0280_folding => PAS_chr1-1_0280_misfolding  (cytoplasm)

1505. PAS_chr1-1_0280 Misfolding (PAS_chr1-1_0280_degradation_misfolding_c)
   PAS_chr1-1_0280_misfolding => PAS_chr1-1_0280_subunit  (cytoplasm)

1506. r_PAS_chr1-1_0280_subunit_degradation
   802 H2O + 802 ATP + PAS_chr1-1_0280_subunit => 802 H+ + 802 Phosphate + 22 L-Glutamine + 48 L-Glutamate + 802 ADP + 8 L-Methionine + 60 L-Serine + 33 L-Alanine + 41 L-Aspartate + 40 Glycine + 28 L-Asparagine + 22 L-Arginine + 9 L-Tryptophan + 26 L-Phenylalanine + 47 L-Lysine + 25 L-Tyrosine + 31 L-Threonine + 9 L-Cysteine + 56 L-Leucine + 12 L-Histidine + 41 L-Valine + 25 L-Proline + 35 L-Isoleucine  (cytoplasm)

1507. r_PAS_chr1-1_0282_peptide_translation
   3474 H2O + 1737 ATP + 1737 GTP + 40 L-Tyrosyl-tRNA(Tyr) + 79 L-Alanyl-tRNA(Ala) + 40 L-Arginyl-tRNA(Arg) + 52 L-Asparaginyl-tRNA(Asn) + 12 L-Cysteinyl-tRNA(Cys) + 35 L-Glutaminyl-tRNA(Gln) + 46 Glycyl-tRNA(Gly) + 21 L-Histidyl-tRNA(His) + 61 L-Isoleucyl-tRNA(Ile) + 69 L-Leucyl-tRNA(Leu) + 49 L-Lysine-tRNA (Lys) + 21 L-Methionyl-tRNA (Met) + 31 L-Phenylalanyl-tRNA(Phe) + 39 L-Prolyl-tRNA(Pro) + 55 L-Seryl-tRNA(Ser) + 55 L-Threonyl-tRNA(Thr) + 11 L-Tryptophanyl-tRNA(Trp) + 47 L-Valyl-tRNA(Val) + 45 L-Aspartyl-tRNA(Asp) + 60 L-Glutamyl-tRNA(Glu) => 3474 H+ + 3474 Phosphate + 1737 ADP + 1737 GDP + 40 tRNA(Tyr) + 79 tRNA(Ala) + 40 tRNA(Arg) + 52 tRNA(Asn) + 12 tRNA(Cys) + 35 tRNA(Gln) + 46 tRNA(Gly) + 21 tRNA(His) + 61 tRNA(Ile) + 69 tRNA(Leu) + 49 tRNA(Lys) + 21 tRNA(Met) + 31 tRNA(Phe) + 39 tRNA(Pro) + 55 tRNA(Ser) + 55 tRNA(Thr) + 11 tRNA(Trp) + 47 tRNA(Val) + 45 tRNA(Asp) + 60 tRNA (Glu) + PAS_chr1-1_0282_peptide  (cytoplasm)

1508. PAS_chr1-1_0282 folding into c (PAS_chr1-1_0282_folding_c)
   PAS_chr1-1_0282_peptide => PAS_chr1-1_0282_folding  (cytoplasm)

1509. RNDR1n_no_2_fwd_complex_formation
   PAS_chr4_0197_folding + PAS_chr1-1_0282_folding => RNDR1n_no_2_fwd_complex  (cytoplasm)

1510. RNDR2n_no_2_fwd_complex_formation
   PAS_chr4_0197_folding + PAS_chr1-1_0282_folding => RNDR2n_no_2_fwd_complex  (cytoplasm)

1511. RNDR3n_no_2_fwd_complex_formation
   PAS_chr4_0197_folding + PAS_chr1-1_0282_folding => RNDR3n_no_2_fwd_complex  (cytoplasm)

1512. RNDR4n_no_2_fwd_complex_formation
   PAS_chr4_0197_folding + PAS_chr1-1_0282_folding => RNDR4n_no_2_fwd_complex  (cytoplasm)

1513. RNDR1_no_1_fwd_complex_formation
   PAS_chr4_0197_folding + PAS_chr1-1_0282_folding => RNDR1_no_1_fwd_complex  (cytoplasm)

1514. RNDR1_no_3_fwd_complex_formation
   PAS_chr1-1_0282_folding => RNDR1_no_3_fwd_complex  (cytoplasm)

1515. RNDR2_no_1_fwd_complex_formation
   PAS_chr4_0197_folding + PAS_chr1-1_0282_folding => RNDR2_no_1_fwd_complex  (cytoplasm)

1516. RNDR2_no_3_fwd_complex_formation
   PAS_chr1-1_0282_folding => RNDR2_no_3_fwd_complex  (cytoplasm)

1517. RNDR3_no_2_fwd_complex_formation
   PAS_chr4_0197_folding + PAS_chr1-1_0282_folding => RNDR3_no_2_fwd_complex  (cytoplasm)

1518. RNDR4_no_2_fwd_complex_formation
   PAS_chr4_0197_folding + PAS_chr1-1_0282_folding => RNDR4_no_2_fwd_complex  (cytoplasm)

1519. PAS_chr1-1_0282 Misfolding (PAS_chr1-1_0282_misfold_c)
   PAS_chr1-1_0282_folding => PAS_chr1-1_0282_misfolding  (cytoplasm)

1520. PAS_chr1-1_0282 Misfolding (PAS_chr1-1_0282_degradation_misfolding_c)
   PAS_chr1-1_0282_misfolding => PAS_chr1-1_0282_subunit  (cytoplasm)

1521. r_PAS_chr1-1_0282_subunit_degradation
   1127 H2O + 1127 ATP + PAS_chr1-1_0282_subunit => 1127 H+ + 1127 Phosphate + 35 L-Glutamine + 60 L-Glutamate + 1127 ADP + 21 L-Methionine + 55 L-Serine + 79 L-Alanine + 45 L-Aspartate + 46 Glycine + 52 L-Asparagine + 40 L-Arginine + 11 L-Tryptophan + 31 L-Phenylalanine + 49 L-Lysine + 40 L-Tyrosine + 55 L-Threonine + 12 L-Cysteine + 69 L-Leucine + 21 L-Histidine + 47 L-Valine + 39 L-Proline + 61 L-Isoleucine  (cytoplasm)

1522. phosphoglycerate kinase (PGK_no_1_rvs)
   ADP + 3-Phospho-D-glyceroyl phosphate => ATP + 3-Phospho-D-glycerate  (cytoplasm)
   Genes: PAS_chr1-4_0292

1523. phosphoglycerate dehydrogenase (PGCD_no_1_fwd)
   NAD+ + 3-Phospho-D-glycerate => H+ + NADH + 3-Phosphohydroxypyruvate  (cytoplasm)
   Genes: PAS_chr2-1_0657

1524. phosphoglycerate kinase (PGK_no_1_fwd)
   ATP + 3-Phospho-D-glycerate => ADP + 3-Phospho-D-glyceroyl phosphate  (cytoplasm)
   Genes: PAS_chr1-4_0292

1525. phosphoglycerate mutase (PGM_no_1_rvs)
   3-Phospho-D-glycerate => 2-Phospho-D-glycerate  (cytoplasm)
   Genes: PAS_chr3_0826

1526. enolase (ENO_no_1_fwd)
   2-Phospho-D-glycerate => H2O + Phosphoenolpyruvate  (cytoplasm)
   Genes: PAS_chr3_0082

1527. enolase (ENO_no_1_rvs)
   H2O + Phosphoenolpyruvate => 2-Phospho-D-glycerate  (cytoplasm)
   Genes: PAS_chr3_0082

1528. phosphoglycerate mutase (PGM_no_1_fwd)
   2-Phospho-D-glycerate => 3-Phospho-D-glycerate  (cytoplasm)
   Genes: PAS_chr3_0826

1529. phosphoglycerate mutase (PGM_no_2_rvs)
   3-Phospho-D-glycerate => 2-Phospho-D-glycerate  (cytoplasm)
   Genes: PAS_chr1-1_0427

1530. phosphoglycerate mutase (PGM_no_2_fwd)
   2-Phospho-D-glycerate => 3-Phospho-D-glycerate  (cytoplasm)
   Genes: PAS_chr1-1_0427

1531. phosphoglycerate mutase (PGM_no_3_rvs)
   3-Phospho-D-glycerate => 2-Phospho-D-glycerate  (cytoplasm)
   Genes: PAS_chr2-2_0177

1532. phosphoglycerate mutase (PGM_no_3_fwd)
   2-Phospho-D-glycerate => 3-Phospho-D-glycerate  (cytoplasm)
   Genes: PAS_chr2-2_0177

1533. phosphoglycerate mutase (PGM_no_4_rvs)
   3-Phospho-D-glycerate => 2-Phospho-D-glycerate  (cytoplasm)
   Genes: PAS_chr3_0693

1534. phosphoglycerate mutase (PGM_no_4_fwd)
   2-Phospho-D-glycerate => 3-Phospho-D-glycerate  (cytoplasm)
   Genes: PAS_chr3_0693

1535. pyruvate kinase (PYK_no_1_fwd)
   H+ + ADP + Phosphoenolpyruvate => ATP + Pyruvate  (cytoplasm)
   Genes: PAS_chr2-1_0769

1536. N-Formyl-L-kynurenine amidohydrolase (FKYNH_no_1_fwd)
   H2O + L-Formylkynurenine => H+ + Formate + L-Kynurenine  (cytoplasm)
   Genes: PAS_chr3_1132

1537. kynureninase (KYN_no_1_fwd)
   H2O + L-Kynurenine => H+ + L-Alanine + Anthranilate  (cytoplasm)
   Genes: PAS_chr3_1194

1538. kynurenine 3-monooxygenase (KYN3OX_no_1_fwd)
   H+ + Oxygen + NADPH + L-Kynurenine => H2O + NADP + 3-Hydroxy-L-kynurenine  (cytoplasm)
   Genes: PAS_chr4_0830

1539. 3-Hydroxy-L-kynurenine hydrolase (HKYNH_no_1_fwd)
   H2O + 3-Hydroxy-L-kynurenine => L-Alanine + 3-Hydroxyanthranilate  (cytoplasm)
   Genes: PAS_chr3_1194

1540. 3-hydroxyanthranilate 3,4-dioxygenase (3HAO_no_1_fwd)
   Oxygen + 3-Hydroxyanthranilate => H+ + 2-Amino-3-carboxymuconate semialdehyde  (cytoplasm)
   Genes: PAS_chr2-2_0311

1541. homoserine dehydrogenase (NADP), irreversible (HSDyi_no_1_fwd)
   H+ + NADPH + L-Aspartate 4-semialdehyde => NADP + L-Homoserine  (cytoplasm)
   Genes: PAS_chr1-4_0049

1542. fumarase (FUM_no_1_fwd)
   H2O + Fumarate => L-Malate  (cytoplasm)
   Genes: PAS_chr3_0647

1543. phosphoserine phosphatase (L-serine) (PSP_L_no_1_fwd)
   H2O + O-Phospho-L-serine => Phosphate + L-Serine  (cytoplasm)
   Genes: PAS_chr4_0285

1544. chorismate mutase (CHORM_no_1_fwd)
   chorismate => Prephenate  (cytoplasm)
   Genes: PAS_chr4_0437

1545. prephenate dehydrogenase (NADP) (PPND2_no_1_fwd)
   NADP + Prephenate => CO2 + NADPH + 3-(4-Hydroxyphenyl)pyruvate  (cytoplasm)
   Genes: PAS_chr2-2_0317

1546. prephenate dehydratase (PPNDH_no_1_fwd)
   H+ + Prephenate => H2O + CO2 + Phenylpyruvate  (cytoplasm)
   Genes: PAS_chr4_0437

1547. chorismate mutase (CHORM_no_2_fwd)
   chorismate => Prephenate  (cytoplasm)
   Genes: PAS_chr4_0050

1548. Chorismate pyruvate lyase (CHRPL_no_1_fwd)
   chorismate => Pyruvate + 4-Hydroxybenzoate  (cytoplasm)
   Genes: PAS_chr2-2_0075

1549. Chorismate pyruvate lyase (CHRPL_no_2_fwd)
   chorismate => Pyruvate + 4-Hydroxybenzoate  (cytoplasm)
   Genes: PAS_chr3_0962

1550. trans-aconitate 3-methyltransferase (ACON3MT_no_1_fwd)
   S-Adenosyl-L-methionine + trans-Aconitate => S-Adenosyl-L-homocysteine + E-3-carboxyl-2-pentenedioate 5-methyl ester  (cytoplasm)
   Genes: PAS_chr3_0330

1551. histone-lysine N-methyltransferase, nuclear (LYSMTF1n_no_1_fwd)
   S-Adenosyl-L-methionine + Protein lysine => S-Adenosyl-L-homocysteine + Protein N6-methyl-L-lysine  (cytoplasm)
   Genes: PAS_chr1-4_0287

1552. histone-lysine N-methyltransferase, nuclear (LYSMTF2n_no_1_fwd)
   S-Adenosyl-L-methionine + Protein N6-methyl-L-lysine => S-Adenosyl-L-homocysteine + Protein N6,N6-dimethyl-L-lysine  (cytoplasm)
   Genes: PAS_chr2-2_0494

1553. histone-lysine N-methyltransferase, nuclear (LYSMTF3n_no_1_fwd)
   S-Adenosyl-L-methionine + Protein N6,N6-dimethyl-L-lysine => S-Adenosyl-L-homocysteine + Protein N6,N6,N6-trimethyl-L-lysine  (cytoplasm)
   Genes: PAS_chr2-2_0494

1554. Hydrolases (NTMELYSH_no_1_fwd)
   2 H2O + Protein N6,N6,N6-trimethyl-L-lysine => N6,N6,N6-Trimethyl-L-lysine + 2 Protein  (cytoplasm)
   Genes: PAS_chr1-4_0187

1555. Hydrolases (NTMELYSH_no_2_fwd)
   2 H2O + Protein N6,N6,N6-trimethyl-L-lysine => N6,N6,N6-Trimethyl-L-lysine + 2 Protein  (cytoplasm)
   Genes: PAS_chr4_0874

1556. histone-lysine N-methyltransferase, nuclear (LYSMTF3n_no_2_fwd)
   S-Adenosyl-L-methionine + Protein N6,N6-dimethyl-L-lysine => S-Adenosyl-L-homocysteine + Protein N6,N6,N6-trimethyl-L-lysine  (cytoplasm)
   Genes: PAS_chr3_1133

1557. histone-lysine N-methyltransferase, nuclear (LYSMTF2n_no_2_fwd)
   S-Adenosyl-L-methionine + Protein N6-methyl-L-lysine => S-Adenosyl-L-homocysteine + Protein N6,N6-dimethyl-L-lysine  (cytoplasm)
   Genes: PAS_chr3_1133

1558. histone-lysine N-methyltransferase, nuclear (LYSMTF1n_no_2_fwd)
   S-Adenosyl-L-methionine + Protein lysine => S-Adenosyl-L-homocysteine + Protein N6-methyl-L-lysine  (cytoplasm)
   Genes: PAS_chr2-2_0494

1559. histone-lysine N-methyltransferase, nuclear (LYSMTF1n_no_3_fwd)
   S-Adenosyl-L-methionine + Protein lysine => S-Adenosyl-L-homocysteine + Protein N6-methyl-L-lysine  (cytoplasm)
   Genes: PAS_chr3_1133

1560. S-Adenosyl-L-methionine:tRNA guanine N2-methyltransferase (TRNAGUAMETc_no_1_fwd)
   S-Adenosyl-L-methionine + tRNA guanine => S-Adenosyl-L-homocysteine + tRNA containing N2-methylguanine  (cytoplasm)
   Genes: PAS_chr2-1_0090

1561. adenosylmethionine decarboxylase (ADMDC_no_1_fwd)
   H+ + S-Adenosyl-L-methionine => CO2 + S-Adenosylmethioninamine  (cytoplasm)
   Genes: PAS_chr2-1_0202

1562. S-adenosylmethioninamine:cadaverine 3-aminopropyltransferase (APCADVS_no_1_fwd)
   S-Adenosylmethioninamine + Cadaverine => H+ + 5-Methylthioadenosine + Aminopropylcadaverine  (cytoplasm)
   Genes: PAS_chr2-1_0885

1563. diphthine synthase (DIPS_no_1_fwd)
   S-Adenosyl-L-methionine + 2-(3-Carboxy-3-aminopropyl)-L-histidine => H+ + S-Adenosyl-L-homocysteine + 2-[3-Carboxy-3-(methylammonio)propyl]-L-histidine  (cytoplasm)
   Genes: PAS_chr2-1_0577

1564. S-adenosyl-methionine delta-24-sterol-c-methyltransferase (SAM24MT_no_1_fwd)
   S-Adenosyl-L-methionine + zymosterol => H+ + S-Adenosyl-L-homocysteine + fecosterol  (cytoplasm)
   Genes: PAS_chr3_0371